Transport [ce, erm] in Saccharomyces cerevisiae S288C
Subsystem of The Consensus Genome-Scale Metabolic Model of Yeast (laksherthanlife/model-frederick), a genome-scale metabolic model of Saccharomyces cerevisiae S288C. It holds 60 reactions and 2 genes.

reaction | equation | compartment | EC | gene rule | PMID
r_3869: 1-phosphatidyl-1D-myo-inositol (1-16:0, 2-16:1) transport, ER membrane-cell envelope | 1-phosphatidyl-1D-myo-inositol (1-16:0, 2-16:1) [endoplasmic reticulum membrane] <=> 1-phosphatidyl-1D-myo-inositol (1-16:0, 2-16:1) [cell envelope] | several | - | - | -
r_3870: 1-phosphatidyl-1D-myo-inositol (1-16:1, 2-16:1) transport, ER membrane-cell envelope | 1-phosphatidyl-1D-myo-inositol (1-16:1, 2-16:1) [endoplasmic reticulum membrane] <=> 1-phosphatidyl-1D-myo-inositol (1-16:1, 2-16:1) [cell envelope] | several | - | - | -
r_3871: 1-phosphatidyl-1D-myo-inositol (1-18:0, 2-16:1) transport, ER membrane-cell envelope | 1-phosphatidyl-1D-myo-inositol (1-18:0, 2-16:1) [endoplasmic reticulum membrane] <=> 1-phosphatidyl-1D-myo-inositol (1-18:0, 2-16:1) [cell envelope] | several | - | - | -
r_3872: 1-phosphatidyl-1D-myo-inositol (1-18:1, 2-16:1) transport, ER membrane-cell envelope | 1-phosphatidyl-1D-myo-inositol (1-18:1, 2-16:1) [endoplasmic reticulum membrane] <=> 1-phosphatidyl-1D-myo-inositol (1-18:1, 2-16:1) [cell envelope] | several | - | - | -
r_3873: 1-phosphatidyl-1D-myo-inositol (1-16:0, 2-18:1) transport, ER membrane-cell envelope | 1-phosphatidyl-1D-myo-inositol (1-16:0, 2-18:1) [endoplasmic reticulum membrane] <=> 1-phosphatidyl-1D-myo-inositol (1-16:0, 2-18:1) [cell envelope] | several | - | - | -
r_3874: 1-phosphatidyl-1D-myo-inositol (1-16:1, 2-18:1) transport, ER membrane-cell envelope | 1-phosphatidyl-1D-myo-inositol (1-16:1, 2-18:1) [endoplasmic reticulum membrane] <=> 1-phosphatidyl-1D-myo-inositol (1-16:1, 2-18:1) [cell envelope] | several | - | - | -
r_3875: 1-phosphatidyl-1D-myo-inositol (1-18:0, 2-18:1) transport, ER membrane-cell envelope | 1-phosphatidyl-1D-myo-inositol (1-18:0, 2-18:1) [endoplasmic reticulum membrane] <=> 1-phosphatidyl-1D-myo-inositol (1-18:0, 2-18:1) [cell envelope] | several | - | - | -
r_3876: 1-phosphatidyl-1D-myo-inositol (1-18:1, 2-18:1) transport, ER membrane-cell envelope | 1-phosphatidyl-1D-myo-inositol (1-18:1, 2-18:1) [endoplasmic reticulum membrane] <=> 1-phosphatidyl-1D-myo-inositol (1-18:1, 2-18:1) [cell envelope] | several | - | - | -
r_3877: phosphatidylcholine (1-16:0, 2-16:1) transport, ER membrane-cell envelope | phosphatidylcholine (1-16:0, 2-16:1) [endoplasmic reticulum membrane] <=> phosphatidylcholine (1-16:0, 2-16:1) [cell envelope] | several | - | - | -
r_3878: phosphatidylcholine (1-16:1, 2-16:1) transport, ER membrane-cell envelope | phosphatidylcholine (1-16:1, 2-16:1) [endoplasmic reticulum membrane] <=> phosphatidylcholine (1-16:1, 2-16:1) [cell envelope] | several | - | - | -
r_3879: phosphatidylcholine (1-18:0, 2-16:1) transport, ER membrane-cell envelope | phosphatidylcholine (1-18:0, 2-16:1) [endoplasmic reticulum membrane] <=> phosphatidylcholine (1-18:0, 2-16:1) [cell envelope] | several | - | - | -
r_3880: phosphatidylcholine (1-18:1, 2-16:1) transport, ER membrane-cell envelope | phosphatidylcholine (1-18:1, 2-16:1) [endoplasmic reticulum membrane] <=> phosphatidylcholine (1-18:1, 2-16:1) [cell envelope] | several | - | - | -
r_3881: phosphatidylcholine (1-16:0, 2-18:1) transport, ER membrane-cell envelope | phosphatidylcholine (1-16:0, 2-18:1) [endoplasmic reticulum membrane] <=> phosphatidylcholine (1-16:0, 2-18:1) [cell envelope] | several | - | - | -
r_3882: phosphatidylcholine (1-16:1, 2-18:1) transport, ER membrane-cell envelope | phosphatidylcholine (1-16:1, 2-18:1) [endoplasmic reticulum membrane] <=> phosphatidylcholine (1-16:1, 2-18:1) [cell envelope] | several | - | - | -
r_3883: phosphatidylcholine (1-18:0, 2-18:1) transport, ER membrane-cell envelope | phosphatidylcholine (1-18:0, 2-18:1) [endoplasmic reticulum membrane] <=> phosphatidylcholine (1-18:0, 2-18:1) [cell envelope] | several | - | - | -
r_3884: phosphatidylcholine (1-18:1, 2-18:1) transport, ER membrane-cell envelope | phosphatidylcholine (1-18:1, 2-18:1) [endoplasmic reticulum membrane] <=> phosphatidylcholine (1-18:1, 2-18:1) [cell envelope] | several | - | - | -
r_3885: phosphatidylethanolamine (1-16:0, 2-16:1) transport, ER membrane-cell envelope | phosphatidylethanolamine (1-16:0, 2-16:1) [endoplasmic reticulum membrane] <=> phosphatidylethanolamine (1-16:0, 2-16:1) [cell envelope] | several | - | DRS2 | -
r_3886: phosphatidylethanolamine (1-16:1, 2-16:1) transport, ER membrane-cell envelope | phosphatidylethanolamine (1-16:1, 2-16:1) [endoplasmic reticulum membrane] <=> phosphatidylethanolamine (1-16:1, 2-16:1) [cell envelope] | several | - | DRS2 | -
r_3887: phosphatidylethanolamine (1-18:0, 2-16:1) transport, ER membrane-cell envelope | phosphatidylethanolamine (1-18:0, 2-16:1) [endoplasmic reticulum membrane] <=> phosphatidylethanolamine (1-18:0, 2-16:1) [cell envelope] | several | - | DRS2 | -
r_3888: phosphatidylethanolamine (1-18:1, 2-16:1) transport, ER membrane-cell envelope | phosphatidylethanolamine (1-18:1, 2-16:1) [endoplasmic reticulum membrane] <=> phosphatidylethanolamine (1-18:1, 2-16:1) [cell envelope] | several | - | DRS2 | -
r_3889: phosphatidylethanolamine (1-16:0, 2-18:1) transport, ER membrane-cell envelope | phosphatidylethanolamine (1-16:0, 2-18:1) [endoplasmic reticulum membrane] <=> phosphatidylethanolamine (1-16:0, 2-18:1) [cell envelope] | several | - | DRS2 | -
r_3890: phosphatidylethanolamine (1-16:1, 2-18:1) transport, ER membrane-cell envelope | phosphatidylethanolamine (1-16:1, 2-18:1) [endoplasmic reticulum membrane] <=> phosphatidylethanolamine (1-16:1, 2-18:1) [cell envelope] | several | - | DRS2 | -
r_3891: phosphatidylethanolamine (1-18:0, 2-18:1) transport, ER membrane-cell envelope | phosphatidylethanolamine (1-18:0, 2-18:1) [endoplasmic reticulum membrane] <=> phosphatidylethanolamine (1-18:0, 2-18:1) [cell envelope] | several | - | DRS2 | -
r_3892: phosphatidylethanolamine (1-18:1, 2-18:1) transport, ER membrane-cell envelope | phosphatidylethanolamine (1-18:1, 2-18:1) [endoplasmic reticulum membrane] <=> phosphatidylethanolamine (1-18:1, 2-18:1) [cell envelope] | several | - | DRS2 | -
r_3893: phosphatidyl-L-serine (1-16:0, 2-16:1) transport, ER membrane-cell envelope | phosphatidyl-L-serine (1-16:0, 2-16:1) [endoplasmic reticulum membrane] <=> phosphatidyl-L-serine (1-16:0, 2-16:1) [cell envelope] | several | - | NEO1 | -
r_3894: phosphatidyl-L-serine (1-16:1, 2-16:1) transport, ER membrane-cell envelope | phosphatidyl-L-serine (1-16:1, 2-16:1) [endoplasmic reticulum membrane] <=> phosphatidyl-L-serine (1-16:1, 2-16:1) [cell envelope] | several | - | NEO1 | -
r_3895: phosphatidyl-L-serine (1-18:0, 2-16:1) transport, ER membrane-cell envelope | phosphatidyl-L-serine (1-18:0, 2-16:1) [endoplasmic reticulum membrane] <=> phosphatidyl-L-serine (1-18:0, 2-16:1) [cell envelope] | several | - | NEO1 | -
r_3896: phosphatidyl-L-serine (1-18:1, 2-16:1) transport, ER membrane-cell envelope | phosphatidyl-L-serine (1-18:1, 2-16:1) [endoplasmic reticulum membrane] <=> phosphatidyl-L-serine (1-18:1, 2-16:1) [cell envelope] | several | - | NEO1 | -
r_3897: phosphatidyl-L-serine (1-16:0, 2-18:1) transport, ER membrane-cell envelope | phosphatidyl-L-serine (1-16:0, 2-18:1) [endoplasmic reticulum membrane] <=> phosphatidyl-L-serine (1-16:0, 2-18:1) [cell envelope] | several | - | NEO1 | -
r_3898: phosphatidyl-L-serine (1-16:1, 2-18:1) transport, ER membrane-cell envelope | phosphatidyl-L-serine (1-16:1, 2-18:1) [endoplasmic reticulum membrane] <=> phosphatidyl-L-serine (1-16:1, 2-18:1) [cell envelope] | several | - | NEO1 | -
r_3899: phosphatidyl-L-serine (1-18:0, 2-18:1) transport, ER membrane-cell envelope | phosphatidyl-L-serine (1-18:0, 2-18:1) [endoplasmic reticulum membrane] <=> phosphatidyl-L-serine (1-18:0, 2-18:1) [cell envelope] | several | - | NEO1 | -
r_3900: phosphatidyl-L-serine (1-18:1, 2-18:1) transport, ER membrane-cell envelope | phosphatidyl-L-serine (1-18:1, 2-18:1) [endoplasmic reticulum membrane] <=> phosphatidyl-L-serine (1-18:1, 2-18:1) [cell envelope] | several | - | NEO1 | -
r_3901: lignoceric acid transport, cell envelope-ER membrane | lignoceric acid [cell envelope] <=> lignoceric acid [endoplasmic reticulum membrane] | several | - | - | -
r_3902: cerotic acid transport, cell envelope-ER membrane | cerotic acid [cell envelope] <=> cerotic acid [endoplasmic reticulum membrane] | several | - | - | -
r_3903: phosphatidate (1-16:0, 2-16:1) transport, cell envelope-ER membrane | phosphatidate (1-16:0, 2-16:1) [cell envelope] <=> phosphatidate (1-16:0, 2-16:1) [endoplasmic reticulum membrane] | several | - | - | -
r_3904: phosphatidate (1-16:1, 2-16:1) transport, cell envelope-ER membrane | phosphatidate (1-16:1, 2-16:1) [cell envelope] <=> phosphatidate (1-16:1, 2-16:1) [endoplasmic reticulum membrane] | several | - | - | -
r_3905: phosphatidate (1-18:0, 2-16:1) transport, cell envelope-ER membrane | phosphatidate (1-18:0, 2-16:1) [cell envelope] <=> phosphatidate (1-18:0, 2-16:1) [endoplasmic reticulum membrane] | several | - | - | -
r_3906: phosphatidate (1-18:1, 2-16:1) transport, cell envelope-ER membrane | phosphatidate (1-18:1, 2-16:1) [cell envelope] <=> phosphatidate (1-18:1, 2-16:1) [endoplasmic reticulum membrane] | several | - | - | -
r_3907: phosphatidate (1-16:0, 2-18:1) transport, cell envelope-ER membrane | phosphatidate (1-16:0, 2-18:1) [cell envelope] <=> phosphatidate (1-16:0, 2-18:1) [endoplasmic reticulum membrane] | several | - | - | -
r_3908: phosphatidate (1-16:1, 2-18:1) transport, cell envelope-ER membrane | phosphatidate (1-16:1, 2-18:1) [cell envelope] <=> phosphatidate (1-16:1, 2-18:1) [endoplasmic reticulum membrane] | several | - | - | -
r_3909: phosphatidate (1-18:0, 2-18:1) transport, cell envelope-ER membrane | phosphatidate (1-18:0, 2-18:1) [cell envelope] <=> phosphatidate (1-18:0, 2-18:1) [endoplasmic reticulum membrane] | several | - | - | -
r_3910: phosphatidate (1-18:1, 2-18:1) transport, cell envelope-ER membrane | phosphatidate (1-18:1, 2-18:1) [cell envelope] <=> phosphatidate (1-18:1, 2-18:1) [endoplasmic reticulum membrane] | several | - | - | -
r_3911: 1-phosphatidyl-1D-myo-inositol 4-phosphate (1-16:0, 2-16:1) transport, cell envelope-ER membrane | 1-phosphatidyl-1D-myo-inositol 4-phosphate (1-16:0, 2-16:1) [cell envelope] <=> 1-phosphatidyl-1D-myo-inositol 4-phosphate (1-16:0, 2-16:1) [endoplasmic reticulum membrane] | several | - | - | -
r_3912: 1-phosphatidyl-1D-myo-inositol 4-phosphate (1-16:1, 2-16:1) transport, cell envelope-ER membrane | 1-phosphatidyl-1D-myo-inositol 4-phosphate (1-16:1, 2-16:1) [cell envelope] <=> 1-phosphatidyl-1D-myo-inositol 4-phosphate (1-16:1, 2-16:1) [endoplasmic reticulum membrane] | several | - | - | -
r_3913: 1-phosphatidyl-1D-myo-inositol 4-phosphate (1-18:0, 2-16:1) transport, cell envelope-ER membrane | 1-phosphatidyl-1D-myo-inositol 4-phosphate (1-18:0, 2-16:1) [cell envelope] <=> 1-phosphatidyl-1D-myo-inositol 4-phosphate (1-18:0, 2-16:1) [endoplasmic reticulum membrane] | several | - | - | -
r_3914: 1-phosphatidyl-1D-myo-inositol 4-phosphate (1-18:1, 2-16:1) transport, cell envelope-ER membrane | 1-phosphatidyl-1D-myo-inositol 4-phosphate (1-18:1, 2-16:1) [cell envelope] <=> 1-phosphatidyl-1D-myo-inositol 4-phosphate (1-18:1, 2-16:1) [endoplasmic reticulum membrane] | several | - | - | -
r_3915: 1-phosphatidyl-1D-myo-inositol 4-phosphate (1-16:0, 2-18:1) transport, cell envelope-ER membrane | 1-phosphatidyl-1D-myo-inositol 4-phosphate (1-16:0, 2-18:1) [cell envelope] <=> 1-phosphatidyl-1D-myo-inositol 4-phosphate (1-16:0, 2-18:1) [endoplasmic reticulum membrane] | several | - | - | -
r_3916: 1-phosphatidyl-1D-myo-inositol 4-phosphate (1-16:1, 2-18:1) transport, cell envelope-ER membrane | 1-phosphatidyl-1D-myo-inositol 4-phosphate (1-16:1, 2-18:1) [cell envelope] <=> 1-phosphatidyl-1D-myo-inositol 4-phosphate (1-16:1, 2-18:1) [endoplasmic reticulum membrane] | several | - | - | -
r_3917: 1-phosphatidyl-1D-myo-inositol 4-phosphate (1-18:0, 2-18:1) transport, cell envelope-ER membrane | 1-phosphatidyl-1D-myo-inositol 4-phosphate (1-18:0, 2-18:1) [cell envelope] <=> 1-phosphatidyl-1D-myo-inositol 4-phosphate (1-18:0, 2-18:1) [endoplasmic reticulum membrane] | several | - | - | -
r_3918: 1-phosphatidyl-1D-myo-inositol 4-phosphate (1-18:1, 2-18:1) transport, cell envelope-ER membrane | 1-phosphatidyl-1D-myo-inositol 4-phosphate (1-18:1, 2-18:1) [cell envelope] <=> 1-phosphatidyl-1D-myo-inositol 4-phosphate (1-18:1, 2-18:1) [endoplasmic reticulum membrane] | several | - | - | -
r_3919: 1-phosphatidyl-1D-myo-inositol 4,5-bisphosphate (1-16:0, 2-16:1) transport, cell envelope-ER membrane | 1-phosphatidyl-1D-myo-inositol 4,5-bisphosphate (1-16:0, 2-16:1) [cell envelope] <=> 1-phosphatidyl-1D-myo-inositol 4,5-bisphosphate (1-16:0, 2-16:1) [endoplasmic reticulum membrane] | several | - | - | -
r_3920: 1-phosphatidyl-1D-myo-inositol 4,5-bisphosphate (1-16:1, 2-16:1) transport, cell envelope-ER membrane | 1-phosphatidyl-1D-myo-inositol 4,5-bisphosphate (1-16:1, 2-16:1) [cell envelope] <=> 1-phosphatidyl-1D-myo-inositol 4,5-bisphosphate (1-16:1, 2-16:1) [endoplasmic reticulum membrane] | several | - | - | -
r_3921: 1-phosphatidyl-1D-myo-inositol 4,5-bisphosphate (1-18:0, 2-16:1) transport, cell envelope-ER membrane | 1-phosphatidyl-1D-myo-inositol 4,5-bisphosphate (1-18:0, 2-16:1) [cell envelope] <=> 1-phosphatidyl-1D-myo-inositol 4,5-bisphosphate (1-18:0, 2-16:1) [endoplasmic reticulum membrane] | several | - | - | -
r_3922: 1-phosphatidyl-1D-myo-inositol 4,5-bisphosphate (1-18:1, 2-16:1) transport, cell envelope-ER membrane | 1-phosphatidyl-1D-myo-inositol 4,5-bisphosphate (1-18:1, 2-16:1) [cell envelope] <=> 1-phosphatidyl-1D-myo-inositol 4,5-bisphosphate (1-18:1, 2-16:1) [endoplasmic reticulum membrane] | several | - | - | -
r_3923: 1-phosphatidyl-1D-myo-inositol 4,5-bisphosphate (1-16:0, 2-18:1) transport, cell envelope-ER membrane | 1-phosphatidyl-1D-myo-inositol 4,5-bisphosphate (1-16:0, 2-18:1) [cell envelope] <=> 1-phosphatidyl-1D-myo-inositol 4,5-bisphosphate (1-16:0, 2-18:1) [endoplasmic reticulum membrane] | several | - | - | -
r_3924: 1-phosphatidyl-1D-myo-inositol 4,5-bisphosphate (1-16:1, 2-18:1) transport, cell envelope-ER membrane | 1-phosphatidyl-1D-myo-inositol 4,5-bisphosphate (1-16:1, 2-18:1) [cell envelope] <=> 1-phosphatidyl-1D-myo-inositol 4,5-bisphosphate (1-16:1, 2-18:1) [endoplasmic reticulum membrane] | several | - | - | -
r_3925: 1-phosphatidyl-1D-myo-inositol 4,5-bisphosphate (1-18:0, 2-18:1) transport, cell envelope-ER membrane | 1-phosphatidyl-1D-myo-inositol 4,5-bisphosphate (1-18:0, 2-18:1) [cell envelope] <=> 1-phosphatidyl-1D-myo-inositol 4,5-bisphosphate (1-18:0, 2-18:1) [endoplasmic reticulum membrane] | several | - | - | -
r_3926: 1-phosphatidyl-1D-myo-inositol 4,5-bisphosphate (1-18:1, 2-18:1) transport, cell envelope-ER membrane | 1-phosphatidyl-1D-myo-inositol 4,5-bisphosphate (1-18:1, 2-18:1) [cell envelope] <=> 1-phosphatidyl-1D-myo-inositol 4,5-bisphosphate (1-18:1, 2-18:1) [endoplasmic reticulum membrane] | several | - | - | -
r_3927: zymosteryl palmitoleate transport, ER membrane-cell envelope | zymosteryl palmitoleate [endoplasmic reticulum membrane] <=> zymosteryl palmitoleate [cell envelope] | several | - | - | -
r_3928: zymosteryl oleate transport, ER membrane-cell envelope | zymosteryl oleate [endoplasmic reticulum membrane] <=> zymosteryl oleate [cell envelope] | several | - | - | -